Alanine and Aspartate Metabolism in an organism or community that the file does not name
Subsystem of SRR9274784.asm1 (Gibbons-Lab/2021_microbiome_course_data), a genome-scale metabolic model of an organism or community that the file does not name. It holds 7 reactions and 13 genes.
The model file names no subsystems; reactions are grouped by the subsystem or pathway that their identifiers have in BiGG, VMH, KEGG or MetaCyc, so a group may be only a fragment of its pathway.

1. Alanine racemase (ALAR), EC 5.1.1.1
   L-Alanine <=> D-Alanine  (cytosol)
   Genes: k141_303_41 or k141_853_171 or k141_885_3

2. L-alanine transaminase (ALATA_L), EC 2.6.1.2
   2-Oxoglutarate + L-Alanine <=> L-Glutamate + Pyruvate  (cytosol)
   Genes: k141_164_81 or k141_174_5 or k141_492_28 or k141_515_10

3. Aspartate transaminase (ASPTA), EC 2.6.1.1
   2-Oxoglutarate + L-Aspartate <=> L-Glutamate + Oxaloacetate  (cytosol)
   Genes: k141_122_33 or k141_174_5 or k141_264_21 or k141_492_28 or k141_515_10

4. L-asparaginase (ASNN), EC 3.5.1.1, 3.5.1.38, 3.5.5.4
   L-Asparagine + H2O => L-Aspartate + Ammonium  (cytosol)
   Genes: k141_306_35 or k141_853_163

5. Asparagine synthase (glutamine-hydrolysing) (ASNS1), EC 6.3.5.4
   L-Aspartate + ATP + L-Glutamine + H2O => AMP + L-Asparagine + L-Glutamate + H+ + Diphosphate  (cytosol)
   Genes: k141_306_35

6. L-aspartate oxidase (ASPO1), EC 1.4.3.16, 1.4.3.2
   L-Aspartate + H2O + O2 => Hydrogen peroxide + Ammonium + Oxaloacetate  (cytosol)
   Genes: k141_358_73

7. L-aspartase (ASPT), EC 4.3.1.1
   L-Aspartate => Fumarate + Ammonium  (cytosol)
   Genes: k141_303_103

Genes: k141_303_41, k141_853_171, k141_885_3, k141_164_81, k141_174_5, k141_492_28, k141_515_10, k141_306_35, k141_853_163, k141_358_73, k141_303_103, k141_122_33, k141_264_21